One subsystem of bin_216 (David-Lee86/min-com-choc), a genome-scale metabolic model of an organism or community that the file does not name: 6 reactions and 2 genes.

reaction | equation | compartment | EC | gene rule | PMID
ATP:pyridoxal 5'-phosphotransferase | ATP + pyridoxamine -> H+ + ADP + pyridoxamine 5'-phosphate | cytosol | - | (bin_216_contig4_115731_116057_-) or (bin_216_contig4_116084_116491_-) | -
Pyridoxamine-5'-phosphate:oxygen oxidoreductase (deaminating) | dioxygen + H2O + pyridoxamine 5'-phosphate -> ammonium + hydrogen peroxide + pyridoxal 5'-phosphate | cytosol | - | - | -
ATP:pyridoxal 5'-phosphotransferase | ATP + pyridoxine -> H+ + ADP + pyridoxine 5'-phosphate | cytosol | - | (bin_216_contig4_115731_116057_-) or (bin_216_contig4_116084_116491_-) | -
Pyridoxine 5-phosphate:oxygen oxidoreductase (deaminating) | dioxygen + pyridoxine 5'-phosphate -> hydrogen peroxide + pyridoxal 5'-phosphate | cytosol | - | - | -
Pyridoxine:NADP+ 4-oxidoreductase | NADP+ + pyridoxine <-> H+ + NADPH + pyridoxal | cytosol | - | - | -
ATP:pyridoxal 5'-phosphotransferase | pyridoxal + ATP -> pyridoxal 5'-phosphate + H+ + ADP | cytosol | - | (bin_216_contig4_115731_116057_-) or (bin_216_contig4_116084_116491_-) | -

Genes: bin_216_contig4_115731_116057_-, bin_216_contig4_116084_116491_-

Subsystem: pyridoxal 5'-phosphate salvage I